One subsystem of AGORA2 Campylobacter jejuni subsp jejuni 55037, a genome-scale metabolic model of Campylobacter jejuni subsp jejuni 55037, version 2.01: 7 reactions and 12 genes.

- 3,4-Dihydroxymandelaldehyde + proton + Nicotinamide adenine dinucleotide - reduced ⇌ 3,4-Dihydroxyphenylethyleneglycol + Nicotinamide adenine dinucleotide in the cytosol. 3, 4-Dihydroxyphenylethyleneglycol:NAD+ Oxidoreductase (EC 1.1.1.1), encoded by CJE12_RS04130 or WP_002878272.1. Rhea 31150; KEGG R04880; MetaNetX MNXR94833.
- L-Arogenate + Nicotinamide adenine dinucleotide ⇌ Carbon dioxide + Nicotinamide adenine dinucleotide - reduced + L-tyrosine in the cytosol. Arogenate dehydrogenase (NAD+) (EC 1.3.1.43), encoded by 889218.3.745_24.peg. MetaNetX MNXR7251.
- S-Adenosyl-L-methionine + Nicotinamide adenine dinucleotide phosphate - reduced + L-tyrosine ⇌ 5-Deoxyadenosine + proton + Iminoglycine + L-methionine + Nicotinamide adenine dinucleotide phosphate + p-Cresol in the cytosol. 2-iminoacetate synthase, encoded by 889218.3.1208.peg.
- 2-Oxoglutarate + L-tyrosine ⇌ 3-(4-hydroxyphenyl)pyruvate + L-glutamate in the cytosol. Tyrosine Transaminase (EC 2.6.1.1, 2.6.1.5, 2.6.1.57, 2.6.1.9), encoded by 889218.3.1481_21.peg or 889218.3.227_17_20.peg or 889218.3.227_17_20.peg or 889218.3.768_21.peg or 889218.3.937_20.peg. KEGG R00734; MetaNetX MNXR105000.
- Nicotinamide adenine dinucleotide + Prephenate → 3-(4-hydroxyphenyl)pyruvate + Carbon dioxide + Nicotinamide adenine dinucleotide - reduced in the cytosol. prephenate dehydrogenase (EC 1.3.1.12), encoded by 889218.3.745_24.peg. MetaNetX MNXR4402.
- Nicotinamide adenine dinucleotide phosphate + Prephenate → 3-(4-hydroxyphenyl)pyruvate + Carbon dioxide + Nicotinamide adenine dinucleotide phosphate - reduced in the cytosol. PrephenateNADP+ oxidoreductase(decarboxylating) (EC 1.3.1.13), encoded by CJE12_RS04505 or WP_002860956.1. MetaNetX MNXR4403.
- ATP + proton + Protein tyrosine ⇌ Protein Tyrosine Phosphate + ADP in the cytosol. ATP:[protein]-L-tyrosine O-phosphotransferase (receptor-type), encoded by WP_002877682.1 or WP_002877915.1.

Subsystem: Tyrosine metabolism